One subsystem of 2_Group2_ENRICHMENT (AuReMe/MeneVal), a genome-scale metabolic model of an organism or community that the file does not name: 7 reactions and 8 genes.
The model file names no subsystems; reactions are grouped by the subsystem or pathway that their identifiers have in BiGG, VMH, KEGG or MetaCyc, so a group may be only a fragment of its pathway.

1. Undecaprenyl-phosphate alpha-N-acetylglucosaminyltransferase
   di-trans,octa-cis-undecaprenyl phosphate + UDP-N-acetyl-α-D-glucosamine -> UMP + α-D-GlcNAc-PP-Und  (cytosol)
   Genes: c4704

2. Probable UDP-N-acetyl-D-mannosaminuronic acid transferase
   UDP-N-acetyl-α-D-mannosaminuronate + α-D-GlcNAc-PP-Und -> UDP + β-D-ManNAcA-(1→4)-α-D-GlcNAc-PP-Und + H+  (cytosol)
   Genes: c4716

3. 4-alpha-L-fucosyltransferase
   β-D-ManNAcA-(1→4)-α-D-GlcNAc-PP-Und + dTDP-4-acetamido-α-D-fucose -> α-D-Fuc4NAc-(1→4)-β-D-ManNAcA-(1→4)-GlcNAc-PP-Und + H+ + dTDP  (cytosol)
   Genes: (c4715) or (c4714)

4. dTDP-4-amino-4,6-dideoxy-D-galactose:2-oxoglutarate aminotransferase
   2-oxoglutarate + dTDP-4-amino-4,6-dideoxy-α-D-galactose <-> L-glutamate + dTDP-4-dehydro-6-deoxy-α-D-glucopyranose  (cytosol)
   Genes: c4711

5. dTDP-4-amino-4,6-dideoxy-D-glucose acetyltransferase
   acetyl-CoA + dTDP-4-amino-4,6-dideoxy-α-D-galactose -> dTDP-4-acetamido-α-D-fucose + CoA + H+  (cytosol)
   Genes: c4710

6. UDP-N-acetylglucosamine 2-epimerase
   UDP-N-acetyl-α-D-glucosamine <-> UDP-N-acetyl-α-D-mannosamine  (cytosol)
   Genes: c4706

7. UDP-N-acetyl-D-mannosamine dehydrogenase
   H2O + 2 NAD+ + UDP-N-acetyl-α-D-mannosamine -> 3 H+ + UDP-N-acetyl-α-D-mannosaminuronate + 2 NADH  (cytosol)
   Genes: c4707

Genes: c4715, c4714, c4704, c4711, c4710, c4706, c4716, c4707

Subsystem: enterobacterial common antigen biosynthesis